KBase model GCF_001642655.1: Cofactor and Prosthetic Group Biosynthesis
Organism: Clostridium tyrobutyricum
5 reactions and 8 genes.
The model file names no subsystems; reactions are grouped by the subsystem or pathway that their identifiers have in BiGG, VMH, KEGG or MetaCyc, so a group may be only a fragment of its pathway.

1. Biotin synthase (rxn08180_c0), EC 2.8.1.6
   S-Adenosyl-L-methionine + S + Dethiobiotin -> L-Methionine + H+ + BIOT + 5'-Deoxyadenosine  (cytosol)
   Genes: bioB [CTK_RS10690]

2. 2C-methyl-D-erythritol 2,4 cyclodiphosphate dehydratase (rxn05293_c0)
   NADH + H+ + 2-C-methyl-D-erythritol2-4-cyclodiphosphate -> H2O + NAD + 1-Hydroxy-2-methyl-2-butenyl 4-diphosphate  (cytosol)
   Genes: ispG [CTK_RS08590]

3. thiazole phosphate synthesis (rxn09310_c0)
   ATP + L-Tyrosine + L-Cysteine + 1-deoxy-D-xylulose5-phosphate -> H2O + CO2 + PPi + AMP + L-Alanine + 2 H+ + 4-Methyl-5--2-phosphoethyl-thiazole + 4-Hydroxy-benzylalcohol  (cytosol)
   Genes: CTK_RS05780 and CTK_RS04020 and CTK_RS13685 and nifS [CTK_RS07880] and CTK_RS05955

4. Cobalt-precorrin-2 C(20)-methyltransferase (rxn04046_c0), EC 2.1.1.151
   S-Adenosyl-L-methionine + 2 H+ + Cobalt-precorrin 2 <-> S-Adenosyl-homocysteine + Cobalt-precorrin 3  (cytosol)
   Genes: CTK_RS04610

5. S-adenosylmethione:2-demethylmenaquinone methyltransferase (rxn10094_c0)
   S-Adenosyl-L-methionine + 2-Demethylmenaquinone 8 -> S-Adenosyl-homocysteine + H+ + Menaquinone 8  (cytosol)

Genes: bioB, ispG, CTK_RS05780, CTK_RS04020, CTK_RS13685, nifS, CTK_RS05955, CTK_RS04610